A KEGG organism pathway
Organism: Escherichia coli O145:H28 RM13514 (EHEC) (Prokaryotes > Bacteria > Enterobacteria > Escherichia)
Genes are placed on KEGG's reference pathway by orthology. The organism may not use every step.

Reaction sequence 1:
(1) L-Glutamate => 4-Aminobutanoate. L-Glutamate <=> 4-Aminobutanoate + CO2 (R00261, EC 4.1.1.15). Catalysed by glutamate decarboxylase: gadB (ECRM13514_1901), gadA (ECRM13514_4505).
(2) 4-Aminobutanoate <=> Succinate semialdehyde. 4-Aminobutanoate + 2-Oxoglutarate <=> Succinate semialdehyde + L-Glutamate (R01648, EC 2.6.1.19). Catalysed by 4-aminobutyrate aminotransferase: goaG (ECRM13514_1729); 4-aminobutyrate aminotransferase / (S)-3-amino-2-methylpropionate transaminase / 5-aminovalerate transaminase: gapT (ECRM13514_3500).
(3) Succinate semialdehyde => Succinate. Succinate semialdehyde + NAD+ + H2O <=> Succinate + NADH + H+ (R00713, EC 1.2.1.16, 1.2.1.24). Catalysed by succinate-semialdehyde dehydrogenase / glutarate-semialdehyde dehydrogenase: gapD (ECRM13514_3499); succinate-semialdehyde dehydrogenase: yneI (ECRM13514_1865). Alternatively: Succinate semialdehyde + NADP+ + H2O <=> Succinate + NADPH + H+ (R00714, EC 1.2.1.16, 1.2.1.79). Catalysed by succinate-semialdehyde dehydrogenase / glutarate-semialdehyde dehydrogenase: gapD; succinate-semialdehyde dehydrogenase: yneI.

Further reactions:
* Acetyl-CoA <=> Acetoacetyl-CoA. 2 Acetyl-CoA <=> CoA + Acetoacetyl-CoA (R00238, EC 2.3.1.9). Catalysed by acetyl-CoA C-acetyltransferase: ECRM13514_1915, yqeF (ECRM13514_3709).
* Acetoacetate <=> (R)-3-Hydroxybutanoate. (R)-3-Hydroxybutanoate + NAD+ <=> Acetoacetate + NADH + H+ (R01361, EC 1.1.1.30). Catalysed by 3-hydroxybutyrate dehydrogenase: ECRM13514_1918.
* Acetoacetate <=> Acetoacetyl-CoA. Succinyl-CoA + Acetoacetate <=> Succinate + Acetoacetyl-CoA (R00410, EC 2.8.3.5). Catalysed by 3-oxoacid CoA-transferase subunit A: ECRM13514_1913; 3-oxoacid CoA-transferase subunit B: ECRM13514_1914.
* Acetoacetyl-CoA <=> Acetoacetate. Acetoacetyl-CoA + Acetate <=> Acetoacetate + Acetyl-CoA (R01359, EC 2.8.3.8). Catalysed by acetate CoA-transferase: ydiF (ECRM13514_2189).
* Succinate <=> Fumarate. Quinone + Succinate <=> Hydroquinone + Fumarate (R02164, EC 1.3.5.1). Catalysed by succinate dehydrogenase flavoprotein subunit: sdhA (ECRM13514_0736); succinate dehydrogenase iron-sulfur subunit: sdhB (ECRM13514_0737); succinate dehydrogenase cytochrome b subunit: sdhC (ECRM13514_0734); succinate dehydrogenase membrane anchor subunit: sdhD (ECRM13514_0735); succinate dehydrogenase flavoprotein subunit: frdA (ECRM13514_5420); succinate dehydrogenase iron-sulfur subunit: frdB (ECRM13514_5419); succinate dehydrogenase subunit C: frdC (ECRM13514_5418); succinate dehydrogenase subunit D: frdD (ECRM13514_5417).
* (R)-Malate <=> Pyruvate. (R)-Malate + NAD+ <=> Pyruvate + CO2 + NADH + H+ (R00215, EC 1.1.1.83). Catalysed by tartrate dehydrogenase/decarboxylase / D-malate dehydrogenase: yeaU (ECRM13514_2303).
* Pyruvate => Acetyl-CoA. Acetyl-CoA + Formate <=> CoA + Pyruvate (R00212, EC 2.3.1.54). Catalysed by formate C-acetyltransferase: pflB (ECRM13514_1008), tdcE (ECRM13514_4075).
* Pyruvate => (S)-2-Acetolactate. (S)-2-Acetolactate + CO2 <=> 2 Pyruvate (R00226, EC 2.2.1.6). Catalysed by acetolactate synthase I/II/III large subunit: ilvI (ECRM13514_0081), ilvB (ECRM13514_4741), ilvG (ECRM13514_4828); acetolactate synthase I/III small subunit: ilvH (ECRM13514_0082), ilvN (ECRM13514_4740); acetolactate synthase II small subunit: ilvM (ECRM13514_4829).
* Pyruvate => Acetyl-CoA. 2 Reduced ferredoxin + Acetyl-CoA + CO2 + 2 H+ <=> 2 Oxidized ferredoxin + Pyruvate + CoA (R01196, EC 1.2.7.1). Catalysed by pyruvate-ferredoxin/flavodoxin oxidoreductase: ydbK (ECRM13514_2010).
* Butanal => Butanoyl-CoA. Butanal + CoA + NAD+ <=> Butanoyl-CoA + NADH + H+ (R01172, EC 1.2.1.10). Catalysed by acetaldehyde dehydrogenase / alcohol dehydrogenase: adhE (ECRM13514_1607); acetaldehyde dehydrogenase: mhpF (ECRM13514_0495).
* Butanoyl-CoA <=> Butanoic acid. Butanoyl-CoA + Acetate <=> Butanoic acid + Acetyl-CoA (R01179, EC 2.8.3.8). Catalysed by acetate CoA-transferase: ydiF.
* Crotonoyl-CoA <=> (S)-3-Hydroxybutanoyl-CoA. (S)-3-Hydroxybutanoyl-CoA <=> Crotonoyl-CoA + H2O (R03026, EC 4.2.1.17). Catalysed by enoyl-CoA hydratase: paaA (ECRM13514_1992); 3-hydroxyacyl-CoA dehydrogenase / enoyl-CoA hydratase / 3-hydroxybutyryl-CoA epimerase: fadJ (ECRM13514_3100); 3-hydroxyacyl-CoA dehydrogenase / enoyl-CoA hydratase / 3-hydroxybutyryl-CoA epimerase / enoyl-CoA isomerase: fadB (ECRM13514_4917).
* (S)-3-Hydroxybutanoyl-CoA <=> Acetoacetyl-CoA. (S)-3-Hydroxybutanoyl-CoA + NAD+ <=> Acetoacetyl-CoA + NADH + H+ (R01975, EC 1.1.1.35). Catalysed by 3-hydroxyacyl-CoA dehydrogenase / enoyl-CoA hydratase / 3-hydroxybutyryl-CoA epimerase: fadJ; 3-hydroxyacyl-CoA dehydrogenase / enoyl-CoA hydratase / 3-hydroxybutyryl-CoA epimerase / enoyl-CoA isomerase: fadB.
* (S)-3-Hydroxybutanoyl-CoA <=> Acetoacetyl-CoA. (S)-3-Hydroxybutanoyl-CoA + NADP+ <=> Acetoacetyl-CoA + NADPH + H+ (R01976, EC 1.1.1.157). Catalysed by 3-hydroxybutyryl-CoA dehydrogenase: ECRM13514_1916.
* (S)-3-Hydroxybutanoyl-CoA <=> (R)-3-Hydroxybutanoyl-CoA (R03276, EC 5.1.2.3). Catalysed by 3-hydroxyacyl-CoA dehydrogenase / enoyl-CoA hydratase / 3-hydroxybutyryl-CoA epimerase: fadJ; 3-hydroxyacyl-CoA dehydrogenase / enoyl-CoA hydratase / 3-hydroxybutyryl-CoA epimerase / enoyl-CoA isomerase: fadB.

Compounds on the reference map, across all species:
Pyruvate; Acetyl-CoA; L-Glutamate; 2-Oxoglutarate; Succinate; Succinyl-CoA; Fumarate; Methanol; Butanoyl-CoA; Acetoacetate; Acetone; Succinate semialdehyde; Butanoic acid; Acetoacetyl-CoA; 4-Aminobutanoate; (S)-3-Hydroxy-3-methylglutaryl-CoA; (R)-Malate; Diacetyl; (R)-Acetoin; Crotonoyl-CoA; 4-Hydroxybutanoic acid; (R)-3-Hydroxybutanoate; (S)-3-Hydroxybutanoyl-CoA; Maleic acid; Butanal; (S)-Acetoin; Propan-2-ol; Vinylacetyl-CoA; Glutaconyl-1-CoA; Butanoylphosphate; 2-Hydroxyglutarate; (R,R)-Butane-2,3-diol; (S,S)-Butane-2,3-diol; 2-Hydroxyglutaryl-CoA; (R)-3-Hydroxybutanoyl-CoA; (R)-3-((R)-3-Hydroxybutanoyloxy)butanoate; (S)-2-Acetolactate; 1-Butanol; Poly-beta-hydroxybutyrate; 3-Butynoate; 3-Butyn-1-al; 3-Butyn-1-ol; 4-Hydroxybutyryl-CoA; Methyl acetate; meso-2,3-Butanediol; Propane; Butane

This pathway is Butanoate metabolism - Escherichia coli O145:H28 RM13514 (EHEC).
KEGG pathway ecoo00650
Class: Metabolism > Carbohydrate metabolism

Modules complete in this genome:
* GABA (gamma-Aminobutyrate) shunt (M00027)

Related pathways:
* Glycolysis / Gluconeogenesis; Citrate cycle (TCA cycle); Alanine, aspartate and glutamate metabolism; Arginine and proline metabolism; Pyruvate metabolism; Vitamin B6 metabolism
